Pyruvate metabolism in Parabacteroides sp. 20_3
Subsystem of Bacteroides sp. 20_3 (Tharos-ux/miscoto_tp), a genome-scale metabolic model of Parabacteroides sp. 20_3. It holds 14 reactions and 20 genes.

reaction | equation | compartment | EC | gene rule | PMID
ALCD4: alcohol dehydrogenase (butanol) | Nicotinamide adenine dinucleotide + butanol ⇌ proton + Nicotinamide adenine dinucleotide - reduced + Butanal | cytosol | 1.1.1.- | 0000000.0.peg.3202 | -
D_LACD: D-Lactate dehydrogenase irreversible | 2 Ferricytochrome c + (R)-lactate → 2 proton + pyruvate + 2 Ferrocytochrome C | cytosol | 1.1.2.4, 1.1.2.5 | 0000000.0.peg.2698 | -
LDH_D: D-lactate dehydrogenase | Nicotinamide adenine dinucleotide + (R)-lactate ⇌ proton + pyruvate + Nicotinamide adenine dinucleotide - reduced | cytosol | 1.1.1.28 | 0000000.0.peg.2698 | -
PFL: pyruvate formate lyase | Coenzyme A + pyruvate → Acetyl-CoA + Formate | cytosol | 2.3.1.54 | (0000000.0.peg.1806 and 0000000.0.peg.1807) or (0000000.0.peg.268 and 0000000.0.peg.269) or (0000000.0.peg.3008 and 0000000.0.peg.3009) | -
ACCOACL: Acetyl-CoA:carbon-dioxide ligase (ADP-forming) | Acetyl-CoA + Carboxybiotin-carboxyl-carrier protein → Malonyl-CoA + Holocarboxylase (biotin covalent bound to Lys residue of apoC) | cytosol | 6.4.1.2 | 0000000.0.peg.1442 or 0000000.0.peg.3133 or 0000000.0.peg.445 | -
POR4: Pyruvate-flavodoxin oxidoreductase (EC 1.2.7.-) | Acetyl-CoA + carbon dioxide + Reduced ferredoxin ⇌ proton + Coenzyme A + pyruvate + Oxidized ferredoxin | cytosol | 1.2.7.1 | 0000000.0.peg.1506 | -
POX: pyruvate oxidase | Water + pyruvate + Ubiquinone-8 → carbon dioxide + acetate + Ubiquinol-8 | cytosol | 1.2.2.2 | 0000000.0.peg.2833 | -
ACKr: acetate kinase | ATP + acetate ⇌ ADP + Acetyl phosphate | cytosol | 2.7.2.1 | 0000000.0.peg.244 | -
PTAr: phosphotransacetylase | Acetyl-CoA + hydrogenphosphate ⇌ Coenzyme A + Acetyl phosphate | cytosol | 2.3.1.8 | 0000000.0.peg.243 | -
LCADi: lactaldehyde dehydrogenase | Water + Nicotinamide adenine dinucleotide + (S)-lactaldehyde → 2 proton + Nicotinamide adenine dinucleotide - reduced + (S)-lactate | cytosol | 1.2.1.21 | 0000000.0.peg.3963 | -
LDH_D2: D-lactate dehydrogenase | Ubiquinone-8 + (R)-lactate → pyruvate + Ubiquinol-8 | cytosol | 1.1.2.4 | 0000000.0.peg.2698 | -
ME2: malic enzyme (NADP) | Nicotinamide adenine dinucleotide phosphate + (S)-malate(2-) → Nicotinamide adenine dinucleotide phosphate - reduced + carbon dioxide + pyruvate | cytosol | 1.1.1.40 | 0000000.0.peg.1555 | -
MGSA: methylglyoxal synthase | Dihydroxyacetone phosphate → hydrogenphosphate + methylglyoxal | cytosol | 4.2.3.3 | 0000000.0.peg.3940 or 0000000.0.peg.558 | -
LGTHL: lactoylglutathione lyase | methylglyoxal + Reduced glutathione → (R)-S-lactoylglutathionate(1-) | cytosol | 4.4.1.5 | 0000000.0.peg.657 | -

Genes: 0000000.0.peg.1442, 0000000.0.peg.3133, 0000000.0.peg.445, 0000000.0.peg.244, 0000000.0.peg.3202, 0000000.0.peg.2698, 0000000.0.peg.3963, 0000000.0.peg.657, 0000000.0.peg.1555, 0000000.0.peg.3940, 0000000.0.peg.558, 0000000.0.peg.1806, 0000000.0.peg.1807, 0000000.0.peg.268, 0000000.0.peg.269, 0000000.0.peg.3008, 0000000.0.peg.3009, 0000000.0.peg.1506, 0000000.0.peg.2833, 0000000.0.peg.243